Organism: Homo sapiens
Category: Metabolic

Description
A triglyceride (TG, triacylglycerol, TAG, or triacylglyceride) is an ester derived from glycerol and three fatty acids. Triglycerides are the main constituents of body fat in humans and other animals, as well as vegetable fat. They are also present in the blood to enable the bidirectional transference of adipose fat and blood glucose from the liver, and are a major component of human skin oils. (Wikipedia) De novo biosynthesis of triglycerides is also known as the phosphatidic acid pathway, and it is mainly associated with the liver and adipose tissue. All membrane-localized enzymes are coloured dark green in the image. First, dihydroxyacetone phosphate (or glycerone phosphate) from glycolysis is used by the cytosolic enzyme glycerol-3-phosphate dehydrogenase [NAD(+)] to synthesize sn-glycerol 3-phosphate. Second, the mitochondrial outer membrane enzyme glycerol-3-phosphate acyltransferase esterifies an acyl-group to the sn-1 position of sn-glycerol 3-phosphate to form 1-acyl-sn-glycerol 3-phosphate (lysophosphatidic acid or LPA). The next three steps are localized to the endoplasmic reticulum membrane. The enzyme 1-acyl-sn-glycerol-3-phosphate acyltransferase converts LPA into phosphatidic acid (1,2-diacyl-sn-glycerol 3-phosphate) by esterifying an acyl-group to the sn-2 position of the glycerol backbone. Next, magnesium-dependent phosphatidate phosphatase catalyzes the conversion of phosphatidic acid into diacylglycerol. Last, the enzyme diacylglycerol O-acyltransferase synthesizes triacylglycerol from diacylglycerol and a fatty acyl-CoA.

Proteins
Glycerol-3-phosphate acyltransferase 1, mitochondrial (GPAM, Q9HCL2); Glycerol-3-phosphate dehydrogenase [NAD(+)], cytoplasmic (GPD1, P21695); 1-acyl-sn-glycerol-3-phosphate acyltransferase alpha (AGPAT1, Q99943); Diacylglycerol O-acyltransferase 1 (DGAT1, O75907); Phosphatidate phosphatase LPIN1 (LPIN1, Q14693)

Metabolites
Coenzyme A; DG(8:0/i-15:0/0:0); Dihydroxyacetone phosphate; Glycerol 3-phosphate; Hydrogen Ion; Isopentadecanoyl-CoA; Isotetradecanoyl-CoA; LPA(8:0/0:0); NAD; NADH; Octanoyl-CoA; PA(8:0/i-15:0); Phosphate; TG(8:0/i-15:0/i-14:0); Water

Reactions and transport
1. NADH + Dihydroxyacetone phosphate + Hydrogen Ion => NAD + Glycerol 3-phosphate; catalysed by Glycerol-3-phosphate dehydrogenase [NAD(+)], cytoplasmic (GPD1)
2. Octanoyl-CoA + Glycerol 3-phosphate => Coenzyme A + LPA(8:0/0:0); catalysed by Glycerol-3-phosphate acyltransferase 1, mitochondrial (GPAM)
3. LPA(8:0/0:0) + Isopentadecanoyl-CoA => Coenzyme A + PA(8:0/i-15:0); catalysed by 1-acyl-sn-glycerol-3-phosphate acyltransferase alpha (AGPAT1)
4. Water + PA(8:0/i-15:0) => DG(8:0/i-15:0/0:0) + Phosphate; catalysed by Phosphatidate phosphatase LPIN1 (LPIN1)
5. DG(8:0/i-15:0/0:0) + Isotetradecanoyl-CoA => Coenzyme A + TG(8:0/i-15:0/i-14:0); catalysed by Diacylglycerol O-acyltransferase 1 (DGAT1)

Linked pathways
Glycolysis via Dihydroxyacetone phosphate

References
PMID 18238778, PMID 21873652, PMID 16214399, PMID 8944226, PMID 24549054, PMID 7772607, PMID 14702039, PMID 17974005

Pathway: De Novo Triacylglycerol Biosynthesis TG(8:0/i-15:0/i-14:0) (SMP0037623, PW038526)